fatty acid biosynthesis initiation I in an organism that the file does not name
Subsystem of halo_metacycmodel_60 (Halo-GEM), a genome-scale metabolic model of an organism that the file does not name. It holds 3 reactions and 4 genes.

- acetyl-CoA + a [BCCP dimer]-N6-carboxybiotinyl-L-lysine → malonyl-CoA + a [BCCP dimer]-N6-biotinyl-L-lysine in the system. acetyl-CoA carboxyltransferase;acetyl-CoA carboxylase;acetyl-CoA carboxytransferase;acetyl/propionyl-coa carboxylase alpha chain;Biotin carboxylase;acetyl CoA carboxytransferase (EC 2.1.3.15), encoded by g2476 or g3638.
- Acyl carrier protein + malonyl-CoA → coenzyme A + Malonyl-acyl-carrierprotein- in the system. malonyl CoA-acyl carrier protein transacylase;[acyl-carrier-protein] S-malonyltransferase;[acp] S-malonyltransferase;malonyl-CoA:ACP transacylase;[acyl-carrier protein] S-malonyltransferase;malonyl CoA-acyl carrier protein transacylase, mitochondrial;malonyl-CoA:[acyl-carrier protein] S-malonyltransferase (EC 2.3.1.86, 2.3.1.85, 2.3.1.39), encoded by g0322.
- acetyl-CoA + Malonyl-acyl-carrierprotein- + H+ → Acetoacetyl-ACP + CO2 + coenzyme A in the system. acetoacyl-[acp] synthase;beta-ketoacyl-ACP synthase;beta-ketoacyl-[acp] synthase;beta-ketoacyl-[acyl-carrier-protein] synthase (EC 2.3.1.180), encoded by g1221.

Genes: g2476, g3638, g0322, g1221